Cardiolipin Biosynthesis CL(i-13:0/a-21:0/i-15:0/i-20:0)[rac] (SMP0424978)

Organism: Mus musculus
Category: Metabolite Pathway / Metabolic

Summary:
Cardiolipin (CL) is an important component of the inner mitochondrial membrane where it constitutes about 20% of the total lipid composition. It is essential for the optimal function of numerous enzymes that are involved in mitochondrial energy metabolism (Wikipedia). Cardiolipin biosynthesis occurs mainly in the mitochondria, but there also exists an alternative synthesis route for CDP-diacylglycerol that takes place in the endoplasmic reticulum. This second route may supplement this pathway. All membrane-localized enzymes are coloured dark green in the image. First, dihydroxyacetone phosphate (or glycerone phosphate) from glycolysis is used by the cytosolic enzyme glycerol-3-phosphate dehydrogenase [NAD(+)] to synthesize sn-glycerol 3-phosphate. Second, the mitochondrial outer membrane enzyme glycerol-3-phosphate acyltransferase esterifies an acyl-group to the sn-1 position of sn-glycerol 3-phosphate to form 1-acyl-sn-glycerol 3-phosphate (lysophosphatidic acid or LPA). Third, the enzyme 1-acyl-sn-glycerol-3-phosphate acyltransferase converts LPA into phosphatidic acid (PA or 1,2-diacyl-sn-glycerol 3-phosphate) by esterifying an acyl-group to the sn-2 position of the glycerol backbone. PA is then transferred to the inner mitochondrial membrane to continue cardiolipin synthesis. Fourth, magnesium-dependent phosphatidate cytidylyltransferase catalyzes the conversion of PA into CDP-diacylglycerol. Fifth, CDP-diacylglycerol--glycerol-3-phosphate 3-phosphatidyltransferase synthesizes phosphatidylglycerophosphate (PGP). Sixth, phosphatidylglycerophosphatase and protein-tyrosine phosphatase dephosphorylates PGP to form phosphatidylglycerol (PG). Last, cardiolipin synthase catalyzes the synthesis of cardiolipin by transferring a phosphatidyl group from a second CDP-diacylglycerol to PG. It requires a divalent metal cation cofactor.

References:
PMID 3027100, PMID 3755721, PMID 3015943, PMID 1721057, PMID 16682971, PMID 16141072